Xylella_fastidiosa_9a5c_SEED_model (yw595/SEED): Threonine and Homoserine Biosynthesis
Organism: Xylella fastidiosa 9a5c
4 reactions and 4 genes.

1. ATP:L-aspartate 4-phosphotransferase (rxn00337), EC 2.7.2.4
   ATP + L-Aspartate + H+ <=> ADP + 4-Phospho-L-aspartate  (cytosol)
   Genes: (peg.1113) or (peg.2211)

2. L-Aspartate-4-semialdehyde:NADP+ oxidoreductase (phosphorylating) (rxn01643), EC 1.2.1.11
   NADPH + 4-Phospho-L-aspartate => NADP + Phosphate + L-Aspartate4-semialdehyde  (cytosol)
   Genes: peg.1367

3. L-Homoserine:NAD+ oxidoreductase (rxn01301), EC 1.1.1.3
   NAD + L-Homoserine <=> NADH + H+ + L-Aspartate4-semialdehyde  (cytosol)
   Genes: peg.2211

4. O-Phospho-L-homoserine phospho-lyase (adding water) (rxn01069), EC 4.2.99.2
   H2O + O-Phospho-L-homoserine => Phosphate + H+ + L-Threonine  (cytosol)
   Genes: peg.2209